Pentose phosphate pathway in an organism or community that the file does not name
Subsystem of 1496.5986.PATRIC.KEGGprot.bhi (csbl/cdifficile_diet_interactions), a genome-scale metabolic model of an organism or community that the file does not name. It holds 16 reactions and 32 genes.
The model file names no subsystems; reactions are grouped by the subsystem or pathway that their identifiers have in BiGG, VMH, KEGG or MetaCyc, so a group may be only a fragment of its pathway.
Gene identifiers with a prefix, such as cdf:CD630_15770, appear to be sequence matches in KEGG and can belong to other species.

1. Phosphoglucomutase (rxn34262_c), EC 5.4.2.2, 5.4.2.7
   Ribose 1-phosphate <-> alpha-D-Ribose 5-phosphate  (cytosol)
   Genes: cdf:CD630_15770 or cdf:CD630_27800 or cdc:CD196_1083 or salx:SALLE_v1c03860

2. Transketolase (rxn34273_c), EC 2.2.1.1
   D-Xylulose5-phosphate + alpha-D-Ribose 5-phosphate <-> Sedoheptulose7-phosphate + Glyceraldehyde3-phosphate  (cytosol)
   Genes: cdf:CD630_34590 or rfa:A3L23_04943 or cdf:CD630_23210 or cdf:CD630_34600 or cdf:CD630_23220 or apv:Apar_0129

3. D-Fructose 6-phosphate:D-glyceraldehyde-3-phosphate glycolaldehyde transferase (rxn27536_c), EC 2.2.1.1
   D-Xylulose5-phosphate + D-Erythrose4-phosphate <-> Glyceraldehyde3-phosphate + 6-O-phosphonato-beta-D-fructofuranose  (cytosol)
   Genes: cdf:CD630_34590 or rfa:A3L23_04943 or cdf:CD630_23210 or cdf:CD630_34600 or cdf:CD630_23220 or apv:Apar_0129

4. 2-Dehydro-3-Deoxy-D-Gluconate-6-Phosphate D-Glyceraldehyde-3-Phosphate-Lyase (rxn03884_c), EC 4.1.2.-, 4.1.2.14
   2-Keto-3-deoxy-6-phosphogluconate <-> Pyruvate + Glyceraldehyde3-phosphate  (cytosol)
   Genes: str:Sterm_0677 or cdf:CD630_36260

5. Transaldolase (rxn33318_c), EC 2.2.1.2
   Glyceraldehyde3-phosphate + Sedoheptulose7-phosphate <-> D-fructose-6-phosphate + D-Erythrose4-phosphate  (cytosol)
   Genes: jeh:EJN90_09355 or cdf:CD630_23290 or pbq:C3V37_00130

6. 2-Deoxy-D-Ribose-5-Phosphate Acetaldehyde-Lyase (D-Glyceraldehyde-3-Phosphate-Forming) (rxn00784_c), EC 4.1.2.4
   deoxyribose-5-phosphate <-> Acetaldehyde + Glyceraldehyde3-phosphate  (cytosol)
   Genes: cdf:CD630_15020

7. D-Arabino-Hex-3-Ulose-6-Phosphate Isomerase (rxn16622_c), EC 5.3.1.27
   D-arabino-6-Phospho-hex-3-ulose <-> 6-O-phosphonato-beta-D-fructofuranose  (cytosol)
   Genes: mfv:Mfer_1158 or ast:Asulf_00165

8. 2-Deoxy-D-ribose 1-phosphate 1,5-phosphomutase (rxn01986_c), EC 5.4.2.7
   deoxyribose-1-phosphate <-> deoxyribose-5-phosphate  (cytosol)
   Genes: cdc:CD196_1083

9. Deoxyribokinase (rxn01987_c), EC 2.7.1.15
   ADP + H+ + deoxyribose-5-phosphate <-> Thyminose + ATP  (cytosol)
   Genes: cdf:CD630_02990 or mbj:KQ51_01759 or pvl:AOB99_08105

10. ATP:2-dehydro-3-deoxy-D-gluconate 6-phosphotransferase (rxn15220_c), EC 2.7.1.45
   ATP + 2-keto-3-deoxygluconate <-> 2-Dehydro-3-deoxy-D-galactonate 6-phosphate + ADP + H+  (cytosol)
   Genes: cdf:CD630_36400

11. Ribokinase (rxn33469_c), EC 2.7.1.15
   D-Ribose + ATP <-> ADP + H+ + ribose-5-phosphate  (cytosol)
   Genes: cdf:CD630_02990 or mbj:KQ51_01759 or pvl:AOB99_08105

12. 5-phosphoribose pyrophosphorylase (rxn38273_c), EC 2.7.6.1
   ribose-5-phosphate + ATP <-> PRPP + AMP + H+  (cytosol)
   Genes: cdf:CD630_35140

13. 5-phosphoribose isomerase (rxn38284_c), EC 5.3.1.6
   ribose-5-phosphate <-> D-Ribulose5-phosphate  (cytosol)
   Genes: cdf:CD630_23200 or hor:Hore_17930 or cdf:CD630_34800

14. Erythrose-4-Phosphate Epimerase (rxn28146_c), EC 5.1.3.1
   D-Ribulose5-phosphate <-> D-Xylulose5-phosphate  (cytosol)
   Genes: cdf:CD630_25750 or cdf:CD630_23190 or ciu:G4D55_19145

15. Phosphogluconate Dehydrogenase (Decarboxylating) (rxn38009_c), EC 1.1.1.351, 1.1.1.44
   6-Phospho-D-gluconate + NADP <-> NADPH + CO2 + D-Ribulose5-phosphate  (cytosol)
   Genes: mkr:MKOR_00050

16. ATP:(R)-glycerate 2-phosphotransferase (rxn27876_c), EC 2.7.1.-, 2.7.1.165, 2.7.1.31
   Glycerate + ATP <-> ADP + H+ + 2-Phospho-D-glycerate  (cytosol)
   Genes: cdc:CD196_2876 or caer:CSV91_07250